Cardiolipin Biosynthesis CL(16:0/i-17:0/18:0/20:0) (SMP0208740)

Organism: Homo sapiens
Category: Metabolite Pathway / Metabolic

Reactions among these elements:
1. Dihydroxyacetone phosphate + NADH => Glycerol 3-phosphate + NAD; catalyst: Glycerol-3-phosphate dehydrogenase [NAD(+)], cytoplasmic (GPD1)

Proteins:
Glycerol-3-phosphate dehydrogenase [NAD(+)], cytoplasmic (GPD1, P21695); 1-Acyl-sn-glycerol-3-phosphate acyltransferase epsilon (AGPAT5, Q9NUQ2); Phosphatidate cytidylyltransferase 2 (CDS2, O95674); CDP-diacylglycerol--glycerol-3-phosphate 3-phosphatidyltransferase, mitochondrial (PGS1, Q32NB8); Phosphatidylglycerophosphatase and protein-tyrosine phosphatase 1 (PTPMT1, Q8WUK0); Cardiolipin synthase (CRLS1, Q9UJA2); Glycerol-3-phosphate acyltransferase

Genes in the diagram:
GPAM

Metabolites:
CDP-DG(18:0/20:0); Coenzyme A; Cytidine monophosphate; Cytidine triphosphate; Dihydroxyacetone phosphate; Glycerol 3-phosphate; Hydrogen Ion; Isoheptadecanoyl-CoA; LysoPA(16:0/0:0); NAD; NADH; PA(16:0/i-17:0); PG(16:0/16:0); Phosphate; Pyrophosphate; Water

Description:
Cardiolipin (CL) is an important component of the inner mitochondrial membrane where it constitutes about 20% of the total lipid composition. It is essential for the optimal function of numerous enzymes that are involved in mitochondrial energy metabolism (Wikipedia). Cardiolipin biosynthesis occurs mainly in the mitochondria, but there also exists an alternative synthesis route for CDP-diacylglycerol that takes place in the endoplasmic reticulum. This second route may supplement this pathway. All membrane-localized enzymes are coloured dark green in the image. First, dihydroxyacetone phosphate (or glycerone phosphate) from glycolysis is used by the cytosolic enzyme glycerol-3-phosphate dehydrogenase [NAD(+)] to synthesize sn-glycerol 3-phosphate. Second, the mitochondrial outer membrane enzyme glycerol-3-phosphate acyltransferase esterifies an acyl-group to the sn-1 position of sn-glycerol 3-phosphate to form 1-acyl-sn-glycerol 3-phosphate (lysophosphatidic acid or LPA). Third, the enzyme 1-acyl-sn-glycerol-3-phosphate acyltransferase converts LPA into phosphatidic acid (PA or 1,2-diacyl-sn-glycerol 3-phosphate) by esterifying an acyl-group to the sn-2 position of the glycerol backbone. PA is then transferred to the inner mitochondrial membrane to continue cardiolipin synthesis. Fourth, magnesium-dependent phosphatidate cytidylyltransferase catalyzes the conversion of PA into CDP-diacylglycerol. Fifth, CDP-diacylglycerol--glycerol-3-phosphate 3-phosphatidyltransferase synthesizes phosphatidylglycerophosphate (PGP). Sixth, phosphatidylglycerophosphatase and protein-tyrosine phosphatase dephosphorylates PGP to form phosphatidylglycerol (PG). Last, cardiolipin synthase catalyzes the synthesis of cardiolipin by transferring a phosphatidyl group from a second CDP-diacylglycerol to PG. It requires a divalent metal cation cofactor.

References:
PMID 16678169, PMID 21173190, PMID 22409430, PMID 18238778, PMID 24549054, PMID 7772607, PMID 14702039, PMID 17974005